BiGGr 300269_12: Transport, Outer Membrane Porin (part 2 of 2)
Organism: Shigella sonnei Ss046 (genome 300269.12)
268 reactions and 8 genes.
The model file names no subsystems; reactions are grouped by the subsystem or pathway that their identifiers have in BiGG, VMH, KEGG or MetaCyc, so a group may be only a fragment of its pathway.

reaction | equation | compartment | EC | gene rule | PMID
N-Acetyl-D-glucosamine transport via diffusion (extracellular to periplasm) | N-acetyl-D-glucosamine [extracellular space] <=> N-acetyl-D-glucosamine [periplasm] | several | - | JJOIKOHH_00300 or JJOIKOHH_00995 or JJOIKOHH_01892 or JJOIKOHH_02482 | -
L-methionine transport via diffusion (extracellular to periplasm) | L-methionine [extracellular space] <=> L-methionine [periplasm] | several | - | JJOIKOHH_00300 or JJOIKOHH_00995 or JJOIKOHH_01892 or JJOIKOHH_02482 | -
mannitol transport via diffusion (extracellular to periplasm) | D-mannitol [extracellular space] <=> D-mannitol [periplasm] | several | - | JJOIKOHH_01892 or JJOIKOHH_02482 or JJOIKOHH_00300 or JJOIKOHH_00995 | -
glucose 6-phosphate transport via diffusion (extracellular to periplasm) | D-glucopyranose 6-phosphate(2-) [extracellular space] <=> D-glucopyranose 6-phosphate(2-) [periplasm] | several | - | JJOIKOHH_00300 or JJOIKOHH_00995 or JJOIKOHH_01892 or JJOIKOHH_02482 | -
sodium transport via diffusion (extracellular to periplasm) | sodium(1+) [extracellular space] <=> sodium(1+) [periplasm] | several | - | JJOIKOHH_00300 or JJOIKOHH_00995 or JJOIKOHH_01892 or JJOIKOHH_02482 | -
molybdate transport via diffusion (extracellular to periplasm) | molybdate [extracellular space] <=> molybdate [periplasm] | several | - | JJOIKOHH_00300 or JJOIKOHH_00995 or JJOIKOHH_01892 or JJOIKOHH_02482 | -
nickel transport via diffusion (extracellular to periplasm) | nickel(2+) [extracellular space] <=> nickel(2+) [periplasm] | several | - | JJOIKOHH_00300 or JJOIKOHH_00995 or JJOIKOHH_01892 or JJOIKOHH_02482 | -
Nicotinic acid transport via diffusion (extracellular to periplasm) | nicotinate [extracellular space] <=> nicotinate [periplasm] | several | - | JJOIKOHH_00300 or JJOIKOHH_00995 or JJOIKOHH_01892 or JJOIKOHH_02482 | -
ammonia transport via diffusion (extracellular to periplasm) | ammonium [extracellular space] <=> ammonium [periplasm] | several | - | JJOIKOHH_01892 or JJOIKOHH_02482 or JJOIKOHH_00300 or JJOIKOHH_00995 | -
hydrogen peroxide transport via diffusion (external) | hydrogen peroxide [extracellular space] <=> hydrogen peroxide [periplasm] | several | - | JJOIKOHH_00300 or JJOIKOHH_00995 or JJOIKOHH_01892 or JJOIKOHH_02482 | -
adenine transport via diffusion (extracellular to periplasm) | adenine [extracellular space] <=> adenine [periplasm] | several | - | JJOIKOHH_00300 or JJOIKOHH_00995 or JJOIKOHH_01892 or JJOIKOHH_02482 | -
arsenite transport via diffusion (extracellular to periplasm) | arsenite(3-) [extracellular space] <=> arsenite(3-) [periplasm] | several | - | JJOIKOHH_00300 or JJOIKOHH_00995 or JJOIKOHH_01892 or JJOIKOHH_02482 | -
agmatine transport via diffusion (extracellular to periplasm) | agmatinium(2+) [extracellular space] <=> agmatinium(2+) [periplasm] | several | - | JJOIKOHH_00300 or JJOIKOHH_00995 or JJOIKOHH_01892 or JJOIKOHH_02482 | -
L-alanine transport via diffusion (extracellular to periplasm) | L-alanine [extracellular space] <=> L-alanine [periplasm] | several | - | JJOIKOHH_00300 or JJOIKOHH_01892 or JJOIKOHH_02482 or JJOIKOHH_00995 | -
beta-alanine transport via diffusion (extracellular to periplasm) | beta-alanine [extracellular space] <=> beta-alanine [periplasm] | several | - | JJOIKOHH_00300 or JJOIKOHH_00995 or JJOIKOHH_01892 or JJOIKOHH_02482 | -
D-Alanine transport via diffusion (extracellular to periplasm) | D-alanine [extracellular space] <=> D-alanine [periplasm] | several | - | JJOIKOHH_00300 or JJOIKOHH_00995 or JJOIKOHH_01892 or JJOIKOHH_02482 | -
2-O-alpha-mannosyl-D-glycerate transport via diffusion (extracellular to periplasm) | 2-(alpha-D-mannosyl)-D-glycerate [extracellular space] <=> 2-(alpha-D-mannosyl)-D-glycerate [periplasm] | several | - | JJOIKOHH_00300 or JJOIKOHH_00995 or JJOIKOHH_01892 or JJOIKOHH_02482 | -
AMP transport via diffusion (extracellular to periplasm) | adenosine 5'-monophosphate(2-) [extracellular space] <=> adenosine 5'-monophosphate(2-) [periplasm] | several | - | JJOIKOHH_02482 or JJOIKOHH_00300 or JJOIKOHH_00995 or JJOIKOHH_01892 | -
D-fructuronate transport via diffusion (extracellular) | D-fructofuranuronate [extracellular space] <=> D-fructofuranuronate [periplasm] | several | - | JJOIKOHH_00300 or JJOIKOHH_00995 or JJOIKOHH_01892 or JJOIKOHH_02482 | -
L-arabinose transport via diffusion (extracellular to periplasm) | aldehydo-L-arabinose [extracellular space] <=> aldehydo-L-arabinose [periplasm] | several | - | JJOIKOHH_00300 or JJOIKOHH_00995 or JJOIKOHH_01892 or JJOIKOHH_02482 | -
L-arginine transport via diffusion (extracellular to periplasm) | L-argininium(1+) [extracellular space] <=> L-argininium(1+) [periplasm] | several | - | JJOIKOHH_00300 or JJOIKOHH_00995 or JJOIKOHH_01892 or JJOIKOHH_02482 | -
L-ascorbate transport via diffusion (extracellular to periplasm) | L-ascorbic acid [extracellular space] <=> L-ascorbic acid [periplasm] | several | - | JJOIKOHH_00300 or JJOIKOHH_00995 or JJOIKOHH_01892 or JJOIKOHH_02482 | -
D-glycerate transport via diffusion (extracellular to periplasm) | D-glycerate [extracellular space] <=> D-glycerate [periplasm] | several | - | JJOIKOHH_00300 or JJOIKOHH_00995 or JJOIKOHH_01892 or JJOIKOHH_02482 | -
Butyrate transport via diffusion (extracellular to periplasm) | butyrate [extracellular space] <=> butyrate [periplasm] | several | - | JJOIKOHH_00300 or JJOIKOHH_00995 or JJOIKOHH_01892 or JJOIKOHH_02482 | -
choline transport via diffusion (extracellular to periplasm) | choline [extracellular space] <=> choline [periplasm] | several | - | JJOIKOHH_00300 or JJOIKOHH_00995 or JJOIKOHH_01892 or JJOIKOHH_02482 | -
S-methyl-L-methionine transport via diffusion (extracellular to periplasm) | S-methyl-L-methionine [extracellular space] <=> S-methyl-L-methionine [periplasm] | several | - | JJOIKOHH_00300 or JJOIKOHH_00995 or JJOIKOHH_01892 or JJOIKOHH_02482 | -
iron (III) transport via diffusion (extracellular to periplasm) | iron(3+) [extracellular space] <=> iron(3+) [periplasm] | several | - | JJOIKOHH_00300 or JJOIKOHH_00995 or JJOIKOHH_01892 or JJOIKOHH_02482 | -
magnesium (Mg+2) transport via diffusion (extracellular to periplasm) | magnesium(2+) [extracellular space] <=> magnesium(2+) [periplasm] | several | - | JJOIKOHH_00300 or JJOIKOHH_00995 or JJOIKOHH_01892 or JJOIKOHH_02482 | -
zinc (Zn+2) transport via diffusion (extracellular to periplasm) | zinc(2+) [extracellular space] <=> zinc(2+) [periplasm] | several | - | JJOIKOHH_00300 or JJOIKOHH_00995 or JJOIKOHH_01892 or JJOIKOHH_02482 | -
cadmium (Cd+2) transport via diffusion (extracellular to periplasm) | cadmium(2+) [extracellular space] <=> cadmium(2+) [periplasm] | several | - | JJOIKOHH_00300 or JJOIKOHH_00995 or JJOIKOHH_01892 or JJOIKOHH_02482 | -
CO2 transport via diffusion (extracellular to periplasm) | CO2 [extracellular space] <=> CO2 [periplasm] | several | - | JJOIKOHH_00300 or JJOIKOHH_00995 or JJOIKOHH_01892 or JJOIKOHH_02482 | -
L-carnitine transport via diffusion (extracellular to periplasm) | (R)-carnitine [extracellular space] <=> (R)-carnitine [periplasm] | several | - | JJOIKOHH_00300 or JJOIKOHH_00995 or JJOIKOHH_01892 or JJOIKOHH_02482 | -
cobalt (Co+2) transport via diffusion (extracellular to periplasm) | cobalt(2+) [extracellular space] <=> cobalt(2+) [periplasm] | several | - | JJOIKOHH_00300 or JJOIKOHH_00995 or JJOIKOHH_01892 or JJOIKOHH_02482 | -
deoxyinosine transport via diffusion (extracellular to periplasm) | 2'-deoxyinosine [extracellular space] <=> 2'-deoxyinosine [periplasm] | several | - | JJOIKOHH_00300 or JJOIKOHH_00995 or JJOIKOHH_01892 or JJOIKOHH_02482 | -
dIMP transport via diffusion (extracellular to periplasm) | 2'-deoxyinosine 5'-phosphate(2-) [extracellular space] <=> 2'-deoxyinosine 5'-phosphate(2-) [periplasm] | several | - | JJOIKOHH_00300 or JJOIKOHH_00995 or JJOIKOHH_01892 or JJOIKOHH_02482 | -
Dimethyl sulfide transport via diffusion (extracellular to periplasm) | dimethyl sulfide [extracellular space] <=> dimethyl sulfide [periplasm] | several | - | JJOIKOHH_00300 or JJOIKOHH_00995 or JJOIKOHH_01892 or JJOIKOHH_02482 | -
cytosine transport via diffusion (extracellular to periplasm) | cytosine [extracellular space] <=> cytosine [periplasm] | several | - | JJOIKOHH_00300 or JJOIKOHH_00995 or JJOIKOHH_01892 or JJOIKOHH_02482 | -
Cyanate transport via diffusion (extracellular to periplasm) | cyanate [extracellular space] <=> cyanate [periplasm] | several | - | JJOIKOHH_02482 or JJOIKOHH_00300 or JJOIKOHH_00995 or JJOIKOHH_01892 | -
mercury (Hg+2) transport via diffusion (extracellular to periplasm) | mercury(2+) [extracellular space] <=> mercury(2+) [periplasm] | several | - | JJOIKOHH_00300 or JJOIKOHH_00995 or JJOIKOHH_01892 or JJOIKOHH_02482 | -
xanthosine transport via diffusion (extracellular to periplasm) | xanthosine [extracellular space] <=> xanthosine [periplasm] | several | - | JJOIKOHH_00300 or JJOIKOHH_00995 or JJOIKOHH_01892 or JJOIKOHH_02482 | -
L-cysteine transport via diffusion (extracellular to periplasm) | L-cysteine zwitterion [extracellular space] <=> L-cysteine zwitterion [periplasm] | several | - | JJOIKOHH_00300 or JJOIKOHH_00995 or JJOIKOHH_01892 or JJOIKOHH_02482 | -
cytidine transport via diffusion (extracellular to periplasm) | cytidine [extracellular space] <=> cytidine [periplasm] | several | - | JJOIKOHH_00300 or JJOIKOHH_00995 or JJOIKOHH_01892 or JJOIKOHH_02482 | -
Dihydroxyacetone transport via diffusion (extracellular to periplasm) | dihydroxyacetone [extracellular space] <=> dihydroxyacetone [periplasm] | several | - | JJOIKOHH_00300 or JJOIKOHH_00995 or JJOIKOHH_01892 or JJOIKOHH_02482 | -
ethanol transport via diffusion (extracellular to periplasm) | ethanol [extracellular space] <=> ethanol [periplasm] | several | - | JJOIKOHH_00300 or JJOIKOHH_00995 or JJOIKOHH_01892 or JJOIKOHH_02482 | -
Decanoate transport via diffusion (extracellular to periplasm) | decanoate [extracellular space] <=> decanoate [periplasm] | several | - | JJOIKOHH_00300 or JJOIKOHH_00995 or JJOIKOHH_01892 or JJOIKOHH_02482 | -
acetoacetate transport via diffusion (extracellular to periplasm) | acetoacetate [extracellular space] <=> acetoacetate [periplasm] | several | - | JJOIKOHH_00300 or JJOIKOHH_00995 or JJOIKOHH_01892 or JJOIKOHH_02482 | -
deoxyguanosine transport via diffusion (extracellular to periplasm) | 2'-deoxyguanosine [extracellular space] <=> 2'-deoxyguanosine [periplasm] | several | - | JJOIKOHH_00300 or JJOIKOHH_00995 or JJOIKOHH_01892 or JJOIKOHH_02482 | -
h2s transport via diffusion (extracellular to periplasm) | hydrogen sulfide [extracellular space] <=> hydrogen sulfide [periplasm] | several | - | JJOIKOHH_01892 or JJOIKOHH_02482 or JJOIKOHH_00300 or JJOIKOHH_00995 | -
tyramine transport via diffusion (extracellular to periplasm) | tyraminium [extracellular space] <=> tyraminium [periplasm] | several | - | JJOIKOHH_00300 or JJOIKOHH_00995 or JJOIKOHH_01892 or JJOIKOHH_02482 | -
CMP transport via diffusion (extracellular to periplasm) | cytidine 5'-monophosphate(2-) [extracellular space] <=> cytidine 5'-monophosphate(2-) [periplasm] | several | - | JJOIKOHH_00300 or JJOIKOHH_00995 or JJOIKOHH_01892 or JJOIKOHH_02482 | -
dUMP transport via diffusion (extracellular to periplasm) | dUMP(2-) [extracellular space] <=> dUMP(2-) [periplasm] | several | - | JJOIKOHH_00300 or JJOIKOHH_00995 or JJOIKOHH_01892 or JJOIKOHH_02482 | -
XMP transport via diffusion (extracellular to periplasm) | 5'-xanthylate(2-) [extracellular space] <=> 5'-xanthylate(2-) [periplasm] | several | - | JJOIKOHH_00300 or JJOIKOHH_00995 or JJOIKOHH_01892 or JJOIKOHH_02482 | -
formaldehyde transport via diffusion (extracellular to periplasm) | formaldehyde [extracellular space] <=> formaldehyde [periplasm] | several | - | JJOIKOHH_00300 or JJOIKOHH_00995 or JJOIKOHH_01892 or JJOIKOHH_02482 | -
copper (Cu+2) transport via diffusion (extracellular to periplasm) | copper(2+) [extracellular space] <=> copper(2+) [periplasm] | several | - | JJOIKOHH_01892 or JJOIKOHH_02482 or JJOIKOHH_00300 or JJOIKOHH_00995 | -
chloride (Cl-1) transport via diffusion (extracellular to periplasm) | chloride [extracellular space] <=> chloride [periplasm] | several | - | JJOIKOHH_00300 or JJOIKOHH_00995 or JJOIKOHH_01892 or JJOIKOHH_02482 | -
D-cysteine transport via diffusion (extracellular to periplasm) | D-cysteine zwitterion [extracellular space] <=> D-cysteine zwitterion [periplasm] | several | - | JJOIKOHH_00300 or JJOIKOHH_00995 or JJOIKOHH_01892 or JJOIKOHH_02482 | -
GMP transport via diffusion (extracellular to periplasm) | guanosine 5'-monophosphate(2-) [extracellular space] <=> guanosine 5'-monophosphate(2-) [periplasm] | several | - | JJOIKOHH_02482 or JJOIKOHH_00300 or JJOIKOHH_00995 or JJOIKOHH_01892 | -
IMP transport via diffusion (extracellular to periplasm) | IMP(2-) [extracellular space] <=> IMP(2-) [periplasm] | several | - | JJOIKOHH_00300 or JJOIKOHH_00995 or JJOIKOHH_01892 or JJOIKOHH_02482 | -
glycero-3-phospho-1-inositol transport via diffusion (extracellular to periplasm) | 1-(sn-glycero-3-O-phosphonato)-1D-myo-inositol [extracellular space] <=> 1-(sn-glycero-3-O-phosphonato)-1D-myo-inositol [periplasm] | several | - | JJOIKOHH_00300 or JJOIKOHH_00995 or JJOIKOHH_01892 or JJOIKOHH_02482 | -
glycerophoglycerol transport via diffusion (extracellular to periplasm) | sn-glycero-3-phosphoglycerol(1-) [extracellular space] <=> sn-glycero-3-phosphoglycerol(1-) [periplasm] | several | - | JJOIKOHH_00300 or JJOIKOHH_00995 or JJOIKOHH_01892 or JJOIKOHH_02482 | -
glycero-3-phosphoethanolamine transport via diffusion (extracellular to periplasm) | glycerophosphatidylethanolamine [extracellular space] <=> glycerophosphatidylethanolamine [periplasm] | several | - | JJOIKOHH_00995 or JJOIKOHH_01892 or JJOIKOHH_02482 or JJOIKOHH_00300 | -
glycero-3-phosphocholine transport via diffusion (extracellular to periplasm) | choline alfoscerate [extracellular space] <=> choline alfoscerate [periplasm] | several | - | JJOIKOHH_00300 or JJOIKOHH_00995 or JJOIKOHH_01892 or JJOIKOHH_02482 | -
UMP transport via diffusion (extracellular to periplasm) | uridine 5'-monophosphate(2-) [extracellular space] <=> uridine 5'-monophosphate(2-) [periplasm] | several | - | JJOIKOHH_00995 or JJOIKOHH_01892 or JJOIKOHH_02482 or JJOIKOHH_00300 | -
D-glucose 1-phosphate transport via diffusion | D-glucopyranose 1-phosphate(2-) [extracellular space] <=> D-glucopyranose 1-phosphate(2-) [periplasm] | several | - | JJOIKOHH_00300 or JJOIKOHH_00995 or JJOIKOHH_01892 or JJOIKOHH_02482 | -
shikimate transport via diffusion (extracellular to periplasm) | shikimate [extracellular space] <=> shikimate [periplasm] | several | - | JJOIKOHH_00300 or JJOIKOHH_00995 or JJOIKOHH_01892 or JJOIKOHH_02482 | -
Manganese (Mn+2) transport via diffusion (extracellular to periplasm) | manganese(2+) [extracellular space] <=> manganese(2+) [periplasm] | several | - | JJOIKOHH_00300 or JJOIKOHH_00995 or JJOIKOHH_01892 or JJOIKOHH_02482 | -
D-galactose 1-phosphate transport via diffusion (extracellular to periplasm) | alpha-D-galactose 1-phosphate(2-) [extracellular space] <=> alpha-D-galactose 1-phosphate(2-) [periplasm] | several | - | JJOIKOHH_00300 or JJOIKOHH_00995 or JJOIKOHH_01892 or JJOIKOHH_02482 | -
superoxide anion transport via diffusion (extracellular to periplasm) | superoxide [extracellular space] <=> superoxide [periplasm] | several | - | JJOIKOHH_01892 or JJOIKOHH_02482 or JJOIKOHH_00300 or JJOIKOHH_00995 | -
L-homoserine transport via diffusion (extracellular to periplasm) | L-homoserine [extracellular space] <=> L-homoserine [periplasm] | several | - | JJOIKOHH_00300 or JJOIKOHH_00995 or JJOIKOHH_01892 or JJOIKOHH_02482 | -
SO2 transport via diffusion (extracellular to periplasm) | sulfur dioxide [extracellular space] <=> sulfur dioxide [periplasm] | several | - | JJOIKOHH_00300 or JJOIKOHH_00995 or JJOIKOHH_01892 or JJOIKOHH_02482 | -
dAMP transport via diffusion (extracellular to periplasm) | 2'-deoxyadenosine 5'-monophosphate(2-) [extracellular space] <=> 2'-deoxyadenosine 5'-monophosphate(2-) [periplasm] | several | - | JJOIKOHH_00300 or JJOIKOHH_00995 or JJOIKOHH_01892 or JJOIKOHH_02482 | -
dCMP transport via diffusion (extracellular to periplasm) | 2'-deoxycytosine 5'-monophosphate(2-) [extracellular space] <=> 2'-deoxycytosine 5'-monophosphate(2-) [periplasm] | several | - | JJOIKOHH_00300 or JJOIKOHH_00995 or JJOIKOHH_01892 or JJOIKOHH_02482 | -
dGMP transport via diffusion (extracellular to periplasm) | 2'-deoxyguanosine 5'-monophosphate(2-) [extracellular space] <=> 2'-deoxyguanosine 5'-monophosphate(2-) [periplasm] | several | - | JJOIKOHH_00300 or JJOIKOHH_00995 or JJOIKOHH_01892 or JJOIKOHH_02482 | -
dTMP transport via diffusion (extracellular to periplasm) | dTMP(2-) [extracellular space] <=> dTMP(2-) [periplasm] | several | - | JJOIKOHH_00300 or JJOIKOHH_00995 or JJOIKOHH_01892 or JJOIKOHH_02482 | -
O-Acetyl-L-serine transport via diffusion (extracellular to periplasm) | O-acetyl-L-serine [extracellular space] <=> O-acetyl-L-serine [periplasm] | several | - | JJOIKOHH_01892 or JJOIKOHH_02482 or JJOIKOHH_00300 or JJOIKOHH_00995 | -
D-alanyl-D-alanine (DalaDala) transport via diffusion (extracellular to periplasm) | D-alanyl-D-alanine zwitterion [extracellular space] <=> D-alanyl-D-alanine zwitterion [periplasm] | several | - | JJOIKOHH_00300 or JJOIKOHH_00995 or JJOIKOHH_01892 or JJOIKOHH_02482 | -
Malate transport via diffusion (extracellular to periplasm) | (S)-malate(2-) [extracellular space] <=> (S)-malate(2-) [periplasm] | several | - | JJOIKOHH_00300 or JJOIKOHH_00995 or JJOIKOHH_01892 or JJOIKOHH_02482 | -
nitrate transport via diffusion (extracellular to periplasm) | nitrate [extracellular space] <=> nitrate [periplasm] | several | - | JJOIKOHH_01892 or JJOIKOHH_00300 or JJOIKOHH_00995 or JJOIKOHH_02482 | -
ribose transport via diffusion (extracellular to periplasm) | D-ribofuranose [extracellular space] <=> D-ribofuranose [periplasm] | several | - | JJOIKOHH_00300 or JJOIKOHH_00995 or JJOIKOHH_01892 or JJOIKOHH_02482 | -
Thiamine transport via diffusion (extracellular to periplasm) | thiamine(1+) [extracellular space] <=> thiamine(1+) [periplasm] | several | - | JJOIKOHH_00300 or JJOIKOHH_00995 or JJOIKOHH_01892 or JJOIKOHH_02482 | -
L-xylulose transport via diffusion (extracellular to periplasm) | L-xylulose [extracellular space] <=> L-xylulose [periplasm] | several | - | JJOIKOHH_00300 or JJOIKOHH_00995 or JJOIKOHH_01892 or JJOIKOHH_02482 | -
Allose transport via diffusion (extracellular to periplasm) | aldehydo-D-allose [extracellular space] <=> aldehydo-D-allose [periplasm] | several | - | JJOIKOHH_00995 or JJOIKOHH_00300 or JJOIKOHH_01892 or JJOIKOHH_02482 | -
dihydroxyphenylacetaldehyde transport via diffusion (extracellular to periplasm) | 3,4-dihydroxyphenylacetaldehyde [extracellular space] <=> 3,4-dihydroxyphenylacetaldehyde [periplasm] | several | - | JJOIKOHH_00300 or JJOIKOHH_00995 or JJOIKOHH_01892 or JJOIKOHH_02482 | -
L-proline transport via diffusion (extracellular to periplasm) | L-proline [extracellular space] <=> L-proline [periplasm] | several | - | JJOIKOHH_01892 or JJOIKOHH_02482 or JJOIKOHH_00300 or JJOIKOHH_00995 | -
guanosine transport via diffusion (extracellular to periplasm) | guanosine [extracellular space] <=> guanosine [periplasm] | several | - | JJOIKOHH_00300 or JJOIKOHH_00995 or JJOIKOHH_01892 or JJOIKOHH_02482 | -
D-sorbitol transport via diffusion (extracellular to periplasm) | D-glucitol [extracellular space] <=> D-glucitol [periplasm] | several | - | JJOIKOHH_00300 or JJOIKOHH_00995 or JJOIKOHH_01892 or JJOIKOHH_02482 | -
formate transport via diffusion (extracellular to periplasm) | formate [extracellular space] <=> formate [periplasm] | several | - | JJOIKOHH_00300 or JJOIKOHH_00995 or JJOIKOHH_01892 or JJOIKOHH_02482 | -
alpha-ketoglutarate transport via diffusion (extracellular to periplasm) | 2-oxoglutarate(2-) [extracellular space] <=> 2-oxoglutarate(2-) [periplasm] | several | - | JJOIKOHH_00300 or JJOIKOHH_00995 or JJOIKOHH_01892 or JJOIKOHH_02482 | -
allantoin transport via diffusion (extracellular to periplasm) | 1-(5-hydroxy-2-oxo-2,3-dihydroimidazol-4-yl)urea [extracellular space] <=> 1-(5-hydroxy-2-oxo-2,3-dihydroimidazol-4-yl)urea [periplasm] | several | - | JJOIKOHH_00300 or JJOIKOHH_00995 or JJOIKOHH_01892 or JJOIKOHH_02482 | -
L-asparagine transport via diffusion (extracellular to periplasm) | L-asparagine [extracellular space] <=> L-asparagine [periplasm] | several | - | JJOIKOHH_00300 or JJOIKOHH_00995 or JJOIKOHH_01892 or JJOIKOHH_02482 | -
propanal transport via diffusion (extracellular to periplasm) | propanal [extracellular space] <=> propanal [periplasm] | several | - | JJOIKOHH_00300 or JJOIKOHH_00995 or JJOIKOHH_01892 or JJOIKOHH_02482 | -
calcium (Ca+2) transport via diffusion (extracellular to periplasm) | calcium(2+) [extracellular space] <=> calcium(2+) [periplasm] | several | 3.6.3.8 | JJOIKOHH_00300 or JJOIKOHH_00995 or JJOIKOHH_01892 or JJOIKOHH_02482 | -
copper (Cu+1) transport via diffusion (extracellular to periplasm) | copper(1+) [extracellular space] <=> copper(1+) [periplasm] | several | - | JJOIKOHH_00300 or JJOIKOHH_00995 or JJOIKOHH_01892 or JJOIKOHH_02482 | -
(R)-Propane-1,2-diol transport via diffusion (extracellular to periplasm) | (R)-propane-1,2-diol [extracellular space] <=> (R)-propane-1,2-diol [periplasm] | several | - | JJOIKOHH_00300 or JJOIKOHH_00995 or JJOIKOHH_01892 or JJOIKOHH_02482 | -
L-Prolinylglycine transport via diffusion (extracellular to periplasm) | L-prolinylglycine zwitterion [extracellular space] <=> L-prolinylglycine zwitterion [periplasm] | several | - | JJOIKOHH_00300 or JJOIKOHH_00995 or JJOIKOHH_01892 or JJOIKOHH_02482 | -
fructose 6-phosphate transport via diffusion (extracellular to periplasm) | beta-D-fructofuranose 6-phosphate(2-) [extracellular space] <=> beta-D-fructofuranose 6-phosphate(2-) [periplasm] | several | - | JJOIKOHH_00300 or JJOIKOHH_00995 or JJOIKOHH_01892 or JJOIKOHH_02482 | -
D-glucosamine 6-phosphate transport via diffusion (extracellular to periplasm) | alpha-D-glucosamine 6-phosphate(1-) [extracellular space] <=> alpha-D-glucosamine 6-phosphate(1-) [periplasm] | several | - | JJOIKOHH_00300 or JJOIKOHH_00995 or JJOIKOHH_01892 or JJOIKOHH_02482 | -
L-Cysteinylglycine transport via diffusion (extracellular to periplasm) | L-cysteinylglycine zwitterion [extracellular space] <=> L-cysteinylglycine zwitterion [periplasm] | several | - | JJOIKOHH_00300 or JJOIKOHH_00995 or JJOIKOHH_01892 or JJOIKOHH_02482 | -
glutathione (ox) transport via diffusion (extracellular to periplasm) | glutathione disulfide(2-) [extracellular space] <=> glutathione disulfide(2-) [periplasm] | several | - | JJOIKOHH_00300 or JJOIKOHH_00995 or JJOIKOHH_01892 or JJOIKOHH_02482 | -
glutathione transport via diffusion (extracellular to periplasm) | glutathionate(1-) [extracellular space] <=> glutathionate(1-) [periplasm] | several | - | JJOIKOHH_00300 or JJOIKOHH_00995 or JJOIKOHH_01892 or JJOIKOHH_02482 | -
L-galactonate transport via diffusion (extracellular to periplasm) | L-galactonate [extracellular space] <=> L-galactonate [periplasm] | several | - | JJOIKOHH_02482 or JJOIKOHH_01892 or JJOIKOHH_00995 or JJOIKOHH_00300 | -
D-Malate transport via diffusion (extracellular to periplasm) | (R)-malate(2-) [extracellular space] <=> (R)-malate(2-) [periplasm] | several | - | JJOIKOHH_01892 or JJOIKOHH_02482 or JJOIKOHH_00300 or JJOIKOHH_00995 | -
Orotate transport via diffusion (extracellular to periplasm) | orotate [extracellular space] <=> orotate [periplasm] | several | - | JJOIKOHH_01892 or JJOIKOHH_00995 or JJOIKOHH_02482 or JJOIKOHH_00300 | -
5-Dehydro-D-gluconate transport via diffusion (extracellular to periplasm) | 5-dehydro-D-gluconate [extracellular space] <=> 5-dehydro-D-gluconate [periplasm] | several | - | JJOIKOHH_01892 or JJOIKOHH_00300 or JJOIKOHH_00995 or JJOIKOHH_02482 | -
tungstate transport via diffusion (extracellular to periplasm) | tungstate [extracellular space] <=> tungstate [periplasm] | several | - | JJOIKOHH_00995 or JJOIKOHH_02482 or JJOIKOHH_01892 or JJOIKOHH_00300 | -
5-Methylthio-D-ribose transport via proton diffusion (extracellular to periplasm) | S-methyl-5-thio-D-ribofuranose [extracellular space] <=> S-methyl-5-thio-D-ribofuranose [periplasm] | several | - | JJOIKOHH_01892 or JJOIKOHH_00995 or JJOIKOHH_02482 or JJOIKOHH_00300 | -
propionate transport via diffusion | propionate [extracellular space] <=> propionate [periplasm] | several | - | JJOIKOHH_00300 or JJOIKOHH_01892 or JJOIKOHH_00995 or JJOIKOHH_02482 | -
psicoselysine transporter via diffusion (extracellular) | psicosyllysine(1+) [extracellular space] <=> psicosyllysine(1+) [periplasm] | several | - | JJOIKOHH_00995 or JJOIKOHH_02482 or JJOIKOHH_01892 or JJOIKOHH_00300 | -
thymine transport via diffusion (extracellular to periplasm) | thymine [extracellular space] <=> thymine [periplasm] | several | - | JJOIKOHH_00300 or JJOIKOHH_01892 or JJOIKOHH_02482 or JJOIKOHH_00995 | -
L-alanyl-D-glutamate transport via diffusion (extracellular to periplasm) | L-alanyl-D-glutamate(1-) [extracellular space] <=> L-alanyl-D-glutamate(1-) [periplasm] | several | - | JJOIKOHH_02482 or JJOIKOHH_01892 or JJOIKOHH_00300 or JJOIKOHH_00995 | -
3-hydroxypropionate transport via diffusion (extracellular to periplasm) | 3-hydroxypropionate [extracellular space] <=> 3-hydroxypropionate [periplasm] | several | - | JJOIKOHH_01892 or JJOIKOHH_00995 or JJOIKOHH_02482 or JJOIKOHH_00300 | -
Minocycline transport via diffusion (extracellular to periplasm) | minocycline zwitterion [extracellular space] <=> minocycline zwitterion [periplasm] | several | - | JJOIKOHH_01892 or JJOIKOHH_00300 or JJOIKOHH_00995 or JJOIKOHH_02482 | -
Doxorubicin transport via diffusion (extracellular to periplasm) | doxorubicin [extracellular space] <=> doxorubicin [periplasm] | several | - | JJOIKOHH_00995 or JJOIKOHH_02482 or JJOIKOHH_01892 or JJOIKOHH_00300 | -
selenate transport via diffusion (extracellular to periplasm) | selenate [extracellular space] <=> selenate [periplasm] | several | - | JJOIKOHH_01892 or JJOIKOHH_00995 or JJOIKOHH_02482 or JJOIKOHH_00300 | -
Methanol transport via diffusion (extracellular to periplasm) | methanol [extracellular space] <=> methanol [periplasm] | several | - | JJOIKOHH_00995 or JJOIKOHH_01892 or JJOIKOHH_02482 or JJOIKOHH_00300 | -
Tetracycline transport via diffusion (extracellular to periplasm) | tetracycline zwitterion [extracellular space] <=> tetracycline zwitterion [periplasm] | several | - | JJOIKOHH_00995 or JJOIKOHH_00300 or JJOIKOHH_01892 or JJOIKOHH_02482 | -
Chloramphenicol transport via diffusion (extracellular to periplasm) | chloramphenicol [extracellular space] <=> chloramphenicol [periplasm] | several | - | JJOIKOHH_02482 or JJOIKOHH_00995 or JJOIKOHH_01892 or JJOIKOHH_00300 | -
L-alanyl-L-glutamate transport via diffusion (extracellular to periplasm) | L-alanyl-L-glutamate(1-) [extracellular space] <=> L-alanyl-L-glutamate(1-) [periplasm] | several | - | JJOIKOHH_01892 or JJOIKOHH_00300 or JJOIKOHH_00995 or JJOIKOHH_02482 | -
selenite transport via diffusion (extracellular to periplasm) | selenite(2-) [extracellular space] <=> selenite(2-) [periplasm] | several | - | JJOIKOHH_01892 or JJOIKOHH_00995 or JJOIKOHH_02482 or JJOIKOHH_00300 | -
D-tartrate transport via diffusion (extracellular to periplasm) | D-tartrate(2-) [extracellular space] <=> D-tartrate(2-) [periplasm] | several | - | JJOIKOHH_01892 or JJOIKOHH_02482 or JJOIKOHH_00300 or JJOIKOHH_00995 | -
Biotin transport via diffusion (extracellular to periplasm) | biotinate [extracellular space] <=> biotinate [periplasm] | several | - | JJOIKOHH_02482 or JJOIKOHH_01892 or JJOIKOHH_00300 or JJOIKOHH_00995 | -
arbutin transport via diffusion (extracellular to periplasm) | hydroquinone O-beta-D-glucopyranoside [extracellular space] => hydroquinone O-beta-D-glucopyranoside [periplasm] | several | - | JJOIKOHH_02482 or JJOIKOHH_00995 or JJOIKOHH_01892 or JJOIKOHH_00300 | -
pyridoxal transport via diffusion (extracellular) | pyridoxal [extracellular space] <=> pyridoxal [periplasm] | several | - | JJOIKOHH_02482 or JJOIKOHH_00995 or JJOIKOHH_01892 or JJOIKOHH_00300 | -
pyridoxine transport via diffusion (extracellular) | pyridoxine [extracellular space] <=> pyridoxine [periplasm] | several | - | JJOIKOHH_02482 or JJOIKOHH_00995 or JJOIKOHH_01892 or JJOIKOHH_00300 | -
D-xylonate transport via diffusion (extracellular) | D-xylonate [extracellular space] <=> D-xylonate [periplasm] | several | - | JJOIKOHH_01892 or JJOIKOHH_00995 or JJOIKOHH_02482 | -
pyridoxamine transport via diffusion (extracellular) | pyridoxaminium(1+) [extracellular space] <=> pyridoxaminium(1+) [periplasm] | several | - | JJOIKOHH_02482 or JJOIKOHH_00995 or JJOIKOHH_01892 or JJOIKOHH_00300 | -
Pseudouridine transport via diffusion (extracellular to periplasm) | pseudouridine [extracellular space] <=> pseudouridine [periplasm] | several | - | JJOIKOHH_00995 or JJOIKOHH_01892 or JJOIKOHH_02482 or JJOIKOHH_00300 | -
chitobiose transport via diffusion (extracellular to periplasm) | N,N'-diacetylchitobiose [extracellular space] <=> N,N'-diacetylchitobiose [periplasm] | several | - | JJOIKOHH_02482 or JJOIKOHH_00995 or JJOIKOHH_01892 or JJOIKOHH_00300 or JJOIKOHH_00661 | -
D-carnitine transport via diffusion (extracellular to periplasm) | (S)-carnitine [extracellular space] <=> (S)-carnitine [periplasm] | several | - | JJOIKOHH_01892 or JJOIKOHH_02482 or JJOIKOHH_00300 or JJOIKOHH_00995 | -
Cellobiose transport via diffusion (extracellular to periplasm) | cellobiose [extracellular space] <=> cellobiose [periplasm] | several | - | JJOIKOHH_00300 or JJOIKOHH_01892 or JJOIKOHH_00995 or JJOIKOHH_02482 | -
uric acid transport | 7H-purine-2,6,8-triol [extracellular space] <=> 7H-purine-2,6,8-triol [periplasm] | several | - | JJOIKOHH_02482 or JJOIKOHH_00300 or JJOIKOHH_00995 or JJOIKOHH_01892 | -
Fluoride transport via diffusion | fluoride [periplasm] <=> fluoride [extracellular space] | several | - | JJOIKOHH_00300 or JJOIKOHH_00995 or JJOIKOHH_02482 or JJOIKOHH_01892 | -
L cystine transport via diffusion extracellular to periplasm | L-cystine [extracellular space] <=> L-cystine [periplasm] | several | - | JJOIKOHH_00995 or JJOIKOHH_00300 or JJOIKOHH_01892 or JJOIKOHH_02482 | -
Quinate transport via diffusion (extracellular to periplasm) | (-)-quinic acid [extracellular space] <=> (-)-quinic acid [periplasm] | several | - | JJOIKOHH_02482 or JJOIKOHH_01892 or JJOIKOHH_00300 or JJOIKOHH_00995 | -